Metabolic pathways - Rhodococcus sp. P1Y (part 6 of 9)
KEGG pathway rhop01100
Organism: Rhodococcus sp. P1Y (Prokaryotes > Bacteria > Actinomycetota > Rhodococcus)
The steps and any description are KEGG's general ones. This genome's genes are matched to them by orthology.

Further reactions:
  OPC6-CoA <=> trans-2-Enoyl-OPC6-CoA. OPC6-CoA + FAD <=> trans-2-Enoyl-OPC6-CoA + FADH2 (R07892, EC 1.3.3.6). Catalysed by acyl-CoA oxidase: D8W71_25160.
  3-Oxo-OPC6-CoA <=> OPC4-CoA. OPC4-CoA + Acetyl-CoA <=> CoA + 3-Oxo-OPC6-CoA (R07895, EC 2.3.1.16). Catalysed by acetyl-CoA acyltransferase: D8W71_08005, D8W71_26710, D8W71_26840, D8W71_04685, D8W71_16105.
  OPC4-CoA <=> trans-2-Enoyl-OPC4-CoA. OPC4-CoA + FAD <=> trans-2-Enoyl-OPC4-CoA + FADH2 (R07896, EC 1.3.3.6). Catalysed by acyl-CoA oxidase: D8W71_25160.
  3-Oxo-OPC4-CoA <=> (+)-7-Isojasmonic acid CoA. (+)-7-Isojasmonic acid CoA + Acetyl-CoA <=> CoA + 3-Oxo-OPC4-CoA (R07899, EC 2.3.1.16). Catalysed by acetyl-CoA acyltransferase: D8W71_08005, D8W71_26710, D8W71_26840, D8W71_04685, D8W71_16105.
  (2S)-Ethylmalonyl-CoA <=> (2R)-Ethylmalonyl-CoA (R09979, EC 5.1.99.1). Catalysed by methylmalonyl-CoA/ethylmalonyl-CoA epimerase: D8W71_11290, D8W71_11360, mce.
  2-Oxoglutarate <=> L-Glutamate. L-Glutamate + NADP+ + H2O <=> 2-Oxoglutarate + Ammonia + NADPH + H+ (R00248, EC 1.4.1.13). Catalysed by glutamate synthase (NADPH) large chain: D8W71_03410, D8W71_18375, D8W71_21575; glutamate synthase (NADPH) small chain: D8W71_03405, D8W71_18370.
  D-Erythrose 4-phosphate + Glycerone phosphate <=> Sedoheptulose 1,7-bisphosphate. Sedoheptulose 1,7-bisphosphate <=> Glycerone phosphate + D-Erythrose 4-phosphate (R01829, EC 4.1.2.13). Catalysed by fructose-bisphosphate aldolase, class II: D8W71_26425.
  5'-Methylthioadenosine <=> S-Methyl-5-thio-D-ribose 1-phosphate. 5'-Methylthioadenosine + Orthophosphate <=> Adenine + S-Methyl-5-thio-D-ribose 1-phosphate (R01402, EC 2.4.2.28). Catalysed by 5'-methylthioadenosine phosphorylase: D8W71_06050; purine-nucleoside/S-methyl-5'-thioadenosine phosphorylase / adenosine deaminase: pgeF.
  Cobalt-sirohydrochlorin <=> Cobalt-factor III. Cobalt-sirohydrochlorin + S-Adenosyl-L-methionine <=> Cobalt-factor III + S-Adenosyl-L-homocysteine (R05808, EC 2.1.1.151). Catalysed by precorrin-2 C20-methyltransferase / precorrin-3B C17-methyltransferase: cobJ.
  Cobalt-precorrin 4 <=> Cobalt-precorrin 5A. Cobalt-precorrin 4 + S-Adenosyl-L-methionine <=> Cobalt-precorrin 5A + S-Adenosyl-L-homocysteine (R05810, EC 2.1.1.271). Catalysed by precorrin-4/cobalt-precorrin-4 C11-methyltransferase: D8W71_02605.
  Cobalt-precorrin 6 <=> Cobalt-dihydro-precorrin 6. Cobalt-precorrin 6 + NADH + H+ <=> Cobalt-dihydro-precorrin 6 + NAD+ (R05812, EC 1.3.1.106). Catalysed by precorrin-6A/cobalt-precorrin-6A reductase: D8W71_17135.
  Cobalt-dihydro-precorrin 6 <=> Cobalt-precorrin 7. Cobalt-dihydro-precorrin 6 + S-Adenosyl-L-methionine <=> Cobalt-precorrin 7 + S-Adenosyl-L-homocysteine + CO2 (R07774, EC 2.1.1.196). Catalysed by precorrin-6B C5,15-methyltransferase / cobalt-precorrin-6B C5,C15-methyltransferase: cbiE.
  Cobalt-precorrin 7 <=> Cobalt-precorrin 8. Cobalt-precorrin 7 + S-Adenosyl-L-methionine <=> Cobalt-precorrin 8 + S-Adenosyl-L-homocysteine (R07775, EC 2.1.1.289). Catalysed by precorrin-6B C5,15-methyltransferase / cobalt-precorrin-6B C5,C15-methyltransferase: cbiE.
  Cobalt-precorrin 8 <=> Cobyrinate (R05814, EC 5.4.99.60). Catalysed by precorrin-8X/cobalt-precorrin-8 methylmutase: D8W71_17145.
  Cobyrinate <=> Cob(II)yrinate a,c diamide. Cobyrinate + 2 L-Glutamine + 2 ATP + 2 H2O <=> Cob(II)yrinate a,c diamide + 2 L-Glutamate + 2 ADP + 2 Orthophosphate (R05815, EC 6.3.5.11). Catalysed by cobyrinic acid a,c-diamide synthase: D8W71_15210.
  Chorismate <=> 2-Amino-2-deoxyisochorismate. 2-Amino-2-deoxyisochorismate + L-Glutamate <=> Chorismate + L-Glutamine (R08956, EC 2.6.1.86). Catalysed by 2-amino-4-deoxychorismate synthase: D8W71_03295.
  Dolichyl phosphate D-mannose + [Protein]-L-serine <=> (Man)1 (Ser/Thr)1. Dolichyl phosphate D-mannose + [Protein]-L-serine <=> Dolichyl phosphate + G13027 (R07620, EC 2.4.1.109). Catalysed by dolichyl-phosphate-mannose-protein mannosyltransferase: D8W71_10920.
  L-2-Aminoadipate 6-semialdehyde <=> L-2-Aminoadipate (R13037). Catalysed by L-aminoadipate-semialdehyde dehydrogenase: D8W71_03255.
  L-2-Aminoadipate <=> 2-Oxoadipate. L-2-Aminoadipate + 2-Oxoglutarate <=> 2-Oxoadipate + L-Glutamate (R01939, EC 2.6.1.39). Catalysed by 2-aminoadipate transaminase: D8W71_13610, D8W71_19855.
  Hydroxypyruvate <=> D-Glycerate. D-Glycerate + NAD+ <=> Hydroxypyruvate + NADH + H+ (R01388, EC 1.1.1.26). Catalysed by glyoxylate reductase: D8W71_10405.
  D-Glycerate <=> 2-Phospho-D-glycerate. D-Glycerate + ATP <=> 2-Phospho-D-glycerate + ADP (R08572, EC 2.7.1.165). Catalysed by glycerate 2-kinase: D8W71_01785, D8W71_18985, D8W71_20325, D8W71_23395.
  UDP-N-acetyl-alpha-D-glucosamine <=> UDP-3-O-(3-hydroxytetradecanoyl)-N-acetylglucosamine. (3R)-3-Hydroxytetradecanoyl-[acyl-carrier protein] + UDP-N-acetyl-alpha-D-glucosamine <=> Acyl-carrier protein + UDP-3-O-(3-hydroxytetradecanoyl)-N-acetylglucosamine (R04567, EC 2.3.1.129). Catalysed by UDP-N-acetylglucosamine acyltransferase: D8W71_02435.
  2-Phosphoglycolate <=> Glycolate. 2-Phosphoglycolate + H2O <=> Glycolate + Orthophosphate (R01334, EC 3.1.3.18). Catalysed by phosphoglycolate phosphatase: D8W71_19175.
  Glycolate + Oxygen <=> Glyoxylate + Hydrogen peroxide (R00475, EC 1.1.3.15). Catalysed by glycolate dehydrogenase FAD-linked subunit: D8W71_01360, D8W71_02990, D8W71_23235.
  Glyoxylate + L-Glutamate <=> 2-Oxoglutarate + Glycine. Glycine + 2-Oxoglutarate <=> Glyoxylate + L-Glutamate (R00372, EC 2.6.1.-). Catalysed by 2-aminoadipate transaminase: D8W71_13610, D8W71_19855.
  Glyoxylate <=> Glycine. L-Alanine + Glyoxylate <=> Pyruvate + Glycine (R00369, EC 2.6.1.-). Catalysed by 2-aminoadipate transaminase: D8W71_13610, D8W71_19855.
  3-Ketoglutaryl-[acp] methyl ester <=> 3-Hydroxyglutaryl-[acp] methyl ester. 3-Ketoglutaryl-[acp] methyl ester + NADPH + H+ <=> 3-Hydroxyglutaryl-[acp] methyl ester + NADP+ (R10116, EC 1.1.1.100). Catalysed by 3-oxoacyl-[acyl-carrier protein] reductase: D8W71_02135, D8W71_04780, D8W71_05510, D8W71_05970, D8W71_07650, D8W71_08000, D8W71_11345, D8W71_11685, D8W71_21550.
  3-Ketopimeloyl-[acp] methyl ester <=> 3-Hydroxypimeloyl-[acp] methyl ester. 3-Ketopimeloyl-[acp] methyl ester + NADPH + H+ <=> 3-Hydroxypimeloyl-[acp] methyl ester + NADP+ (R10120, EC 1.1.1.100). Catalysed by 3-oxoacyl-[acyl-carrier protein] reductase: D8W71_02135, D8W71_04780, D8W71_05510, D8W71_05970, D8W71_07650, D8W71_08000, D8W71_11345, D8W71_11685, D8W71_21550.
  2-Methoxy-6-all-trans-polyprenyl-1,4-benzoquinol <=> 5-Methoxy-2-methyl-3-(all-trans-polyprenyl)benzene-1,4-diol. S-Adenosyl-L-methionine + 2-Methoxy-6-all-trans-polyprenyl-1,4-benzoquinol <=> S-Adenosyl-L-homocysteine + 5-Methoxy-2-methyl-3-(all-trans-polyprenyl)benzene-1,4-diol (R09737, EC 2.1.1.201). Catalysed by demethylmenaquinone methyltransferase / 2-methoxy-6-polyprenyl-1,4-benzoquinol methylase: D8W71_24910.
  UDP-glucose <=> UDP-glucuronate. UDP-glucose + H2O + 2 NAD+ <=> UDP-glucuronate + 2 NADH + 2 H+ (R00286, EC 1.1.1.22). Catalysed by UDPglucose 6-dehydrogenase: D8W71_06830.
  Xylitol <=> D-Xylulose. Xylitol + NAD+ <=> D-Xylulose + NADH + H+ (R01896, EC 1.1.1.14). Catalysed by L-iditol 2-dehydrogenase: D8W71_05690, D8W71_08725, D8W71_22500.
  D-Xylulose <=> D-Xylulose 5-phosphate. ATP + D-Xylulose <=> ADP + D-Xylulose 5-phosphate (R01639, EC 2.7.1.17). Catalysed by xylulokinase: D8W71_05535, xylB (D8W71_22490), D8W71_23165.
  Pyruvate <=> L-Alanine. L-Alanine + 2-Oxoglutarate <=> Pyruvate + L-Glutamate (R00258, EC 2.6.1.2). Catalysed by alanine-synthesizing transaminase: D8W71_07370.
  Benzoate <=> (1R,6S)-1,6-Dihydroxycyclohexa-2,4-diene-1-carboxylate. Benzoate + NADH + H+ + Oxygen <=> (1R,6S)-1,6-Dihydroxycyclohexa-2,4-diene-1-carboxylate + NAD+ (R05621, EC 1.14.12.10). Catalysed by benzoate/toluate 1,2-dioxygenase subunit alpha: benA (D8W71_17905); benzoate/toluate 1,2-dioxygenase subunit beta: benB (D8W71_17900).
  Toluate <=> cis-1,2-Dihydroxy-4-methylcyclohexa-3,5-diene-1-carboxylate. Toluate + Oxygen + NADH + H+ <=> cis-1,2-Dihydroxy-4-methylcyclohexa-3,5-diene-1-carboxylate + NAD+ (R05290, EC 1.14.12.-). Catalysed by benzoate/toluate 1,2-dioxygenase subunit alpha: benA; benzoate/toluate 1,2-dioxygenase subunit beta: benB.
  o-Toluate <=> 1,2-Dihydroxy-6-methylcyclohexa-3,5-dienecarboxylate. o-Toluate + Oxygen + NADH + H+ <=> 1,2-Dihydroxy-6-methylcyclohexa-3,5-dienecarboxylate + NAD+ (R05428, EC 1.14.12.-). Catalysed by benzoate/toluate 1,2-dioxygenase subunit alpha: benA; benzoate/toluate 1,2-dioxygenase subunit beta: benB.
  m-Methylbenzoate <=> 1,6-Dihydroxy-5-methylcyclohexa-2,4-dienecarboxylate. m-Methylbenzoate + NADH + Oxygen + H+ <=> 1,6-Dihydroxy-5-methylcyclohexa-2,4-dienecarboxylate + NAD+ (R05665, EC 1.14.12.-). Catalysed by benzoate/toluate 1,2-dioxygenase subunit alpha: benA; benzoate/toluate 1,2-dioxygenase subunit beta: benB.
  (6Z,9Z,12Z,15Z,18Z,21Z)-Tetracosahexaenoyl-CoA => (2E,6Z,9Z,12Z,15Z,18Z,21Z)-Tetracosaheptaenoyl-CoA. (6Z,9Z,12Z,15Z,18Z,21Z)-Tetracosahexaenoyl-CoA + Oxygen <=> (2E,6Z,9Z,12Z,15Z,18Z,21Z)-Tetracosaheptaenoyl-CoA + Hydrogen peroxide (R07934, EC 1.3.3.6). Catalysed by acyl-CoA oxidase: D8W71_25160.
  (6Z,9Z,12Z,15Z,18Z)-Tetracosapentaenoyl-CoA => (2E,6Z,9Z,12Z,15Z,18Z)-Tetracosahexaenoyl-CoA. (6Z,9Z,12Z,15Z,18Z)-Tetracosapentaenoyl-CoA + Oxygen <=> (2E,6Z,9Z,12Z,15Z,18Z)-Tetracosahexaenoyl-CoA + Hydrogen peroxide (R07950, EC 1.3.3.6). Catalysed by acyl-CoA oxidase: D8W71_25160.
  N-Acetyl-L-citrulline <=> L-Citrulline. N-Acetyl-L-citrulline + H2O <=> Acetate + L-Citrulline (R09107, EC 3.5.1.16). Catalysed by acetylornithine deacetylase: D8W71_19850.
  Anthraniloyl-CoA <=> 2-Methylquinolin-4-ol. Anthraniloyl-CoA + 2 Malonyl-CoA <=> 2-Methylquinolin-4-ol + 3 CO2 + 3 CoA (R12049, EC 2.3.1.-). Catalysed by acyl carrier protein: D8W71_02235, D8W71_19325.
  Indoleglycerol phosphate <=> Indole. Indoleglycerol phosphate <=> Indole + D-Glyceraldehyde 3-phosphate (R02340, EC 4.2.1.20). Catalysed by tryptophan synthase alpha chain: D8W71_18395; tryptophan synthase beta chain: trpB.
  Acetate <=> Acetyl-CoA. ATP + Acetate + CoA <=> AMP + Diphosphate + Acetyl-CoA (R00235, EC 6.2.1.1). Catalysed by acetyl-CoA synthetase: acs (D8W71_00655), D8W71_05725.
  2-Amino-3-carboxymuconate semialdehyde <=> 2-Aminomuconate semialdehyde. 2-Amino-3-carboxymuconate semialdehyde <=> 2-Aminomuconate semialdehyde + CO2 (R04323, EC 4.1.1.45). Catalysed by aminocarboxymuconate-semialdehyde decarboxylase: D8W71_20455.
  5,10-Methylenetetrahydrofolate <=> 5-Methyltetrahydrofolate. 5-Methyltetrahydrofolate + NAD+ <=> 5,10-Methylenetetrahydrofolate + NADH + H+ (R07168, EC 1.5.1.54). Catalysed by methylenetetrahydrofolate reductase (NADH): D8W71_18805.
  2-Oxo-3-hydroxy-4-phosphobutanoate <=> O-Phospho-4-hydroxy-L-threonine. O-Phospho-4-hydroxy-L-threonine + 2-Oxoglutarate <=> 2-Oxo-3-hydroxy-4-phosphobutanoate + L-Glutamate (R05085, EC 2.6.1.52). Catalysed by phosphoserine aminotransferase: D8W71_09950.
  Pyridoxine phosphate <=> Pyridoxal phosphate. Pyridoxine phosphate + Oxygen <=> Hydrogen peroxide + Pyridoxal phosphate (R00278, EC 1.4.3.5). Catalysed by pyridoxamine 5'-phosphate oxidase: pdxH (D8W71_09960).
  L-4-Hydroxyphenylglycine + L-Arginine + L-Serine <=> Nocardicin G. 5 ATP + 3 L-4-Hydroxyphenylglycine + L-Arginine + L-Serine + H2O <=> 5 AMP + 5 Diphosphate + Nocardicin G + L-4-Hydroxyphenylglycyl-L-arginine (R10880). Catalysed by MbtH protein: D8W71_07670, D8W71_09215, D8W71_22370.
  Cadaverine <=> 5-Aminopentanal. Cadaverine + 2-Oxoglutarate <=> 5-Aminopentanal + L-Glutamate (R12214, EC 2.6.1.82). Catalysed by putrescine aminotransferase: D8W71_02180.
  Thiamin monophosphate <=> Thiamine. Thiamin monophosphate + H2O <=> Thiamine + Orthophosphate (R02135, EC 3.1.3.100). Catalysed by ribosome biogenesis GTPase / thiamine phosphate phosphatase: rsgA (D8W71_07535), rsgA (D8W71_14025).
  2-trans,6-trans-Farnesal <=> Farnesoic acid. 2-trans,6-trans-Farnesal + NAD+ + H2O <=> Farnesoic acid + NADH + H+ (R08146, EC 1.2.1.3). Catalysed by aldehyde dehydrogenase (NAD+): D8W71_05890, D8W71_20875, D8W71_21030, D8W71_21210, D8W71_26510.
  Maleic acid <=> Fumarate (R01087, EC 5.2.1.1). Catalysed by maleate isomerase: D8W71_11220.
  L-Threonine <=> 2-Oxobutanoate. L-Threonine <=> 2-Oxobutanoate + Ammonia (R00996, EC 4.3.1.19). Catalysed by threonine dehydratase: ilvA, D8W71_24410.
  Ammonia <=> L-Glutamine. ATP + L-Glutamate + Ammonia <=> ADP + Orthophosphate + L-Glutamine (R00253, EC 6.3.1.2). Catalysed by glutamine synthetase: D8W71_08795, glnA (D8W71_19070), glnA (D8W71_19100).
  (2R)-O-Phospho-3-sulfolactate <=> (2R)-3-Sulfolactate. (2R)-O-Phospho-3-sulfolactate + H2O <=> (2R)-3-Sulfolactate + Orthophosphate (R05789, EC 3.1.3.71). Catalysed by 2-phosphosulfolactate phosphatase: D8W71_04390.
  L-Arginine <=> L-Ornithine + Urea. L-Arginine + H2O <=> L-Ornithine + Urea (R00551, EC 3.5.3.1). Catalysed by arginase: D8W71_25665.
  Propanoyl-CoA <=> Propenoyl-CoA. Propanoyl-CoA + Oxygen <=> Propenoyl-CoA + Hydrogen peroxide (R12356, EC 1.3.3.6). Catalysed by acyl-CoA oxidase: D8W71_25160.
  3-Oxopropanoate <=> Acetyl-CoA. 3-Oxopropanoate + CoA + NAD+ <=> Acetyl-CoA + CO2 + NADH + H+ (R00705, EC 1.2.1.18, 1.2.1.27). Catalysed by malonate-semialdehyde dehydrogenase (acetylating) / methylmalonate-semialdehyde dehydrogenase: D8W71_19235, D8W71_23060.
  3-Oxopropanoate <=> Acetyl-CoA. 3-Oxopropanoate + CoA + NADP+ <=> Acetyl-CoA + CO2 + NADPH + H+ (R00706, EC 1.2.1.18). Catalysed by malonate-semialdehyde dehydrogenase (acetylating) / methylmalonate-semialdehyde dehydrogenase: D8W71_19235, D8W71_23060.
  N-Acylsphingosine <=> Sphingosine. N-Acylsphingosine + H2O <=> Fatty acid + Sphingosine (R01494, EC 3.5.1.23). Catalysed by neutral ceramidase: D8W71_08855.
  2-Hydroxycyclohexane-1-carbonyl-CoA <=> 2-Oxocyclohexane-1-carbonyl-CoA. 2-Hydroxycyclohexane-1-carbonyl-CoA + NAD+ <=> 2-Oxocyclohexane-1-carbonyl-CoA + NADH + H+ (R05582, EC 1.1.1.-). Catalysed by 2-hydroxycyclohexanecarboxyl-CoA dehydrogenase: D8W71_20990.
  Acetoacetate <=> (R)-3-Hydroxybutanoate. (R)-3-Hydroxybutanoate + NAD+ <=> Acetoacetate + NADH + H+ (R01361, EC 1.1.1.30). Catalysed by 3-hydroxybutyrate dehydrogenase: D8W71_01100.
  3-Aminopropanal <=> beta-Alanine. 3-Aminopropanal + NAD+ + H2O <=> beta-Alanine + NADH + H+ (R00904, EC 1.2.1.3, 1.2.1.5). Catalysed by aldehyde dehydrogenase (NAD+): D8W71_05890, D8W71_20875, D8W71_21030, D8W71_21210, D8W71_26510; aldehyde dehydrogenase (NAD(P)+): D8W71_06090.
  8-Amino-7-(carboxyamino)nonanoate <=> Dethiobiotin. 8-Amino-7-(carboxyamino)nonanoate + ATP <=> Dethiobiotin + ADP + Orthophosphate (R12934, EC 6.3.3.3). Catalysed by dethiobiotin synthetase: bioD.
  GDP-mannose <=> GDP-4-dehydro-6-deoxy-D-mannose. GDP-mannose <=> GDP-4-dehydro-6-deoxy-D-mannose + H2O (R00888, EC 4.2.1.47). Catalysed by GDPmannose 4,6-dehydratase: D8W71_06775, D8W71_06780.
  1D-myo-Inositol 3-phosphate <=> myo-Inositol. 1D-myo-Inositol 3-phosphate + H2O <=> myo-Inositol + Orthophosphate (R01187, EC 3.1.3.25). Catalysed by myo-inositol-1(or 4)-monophosphatase: D8W71_15960, D8W71_18440.
  N4-Acetylaminobutanal <=> 4-Acetamidobutanoate. N4-Acetylaminobutanal + NAD+ + H2O <=> 4-Acetamidobutanoate + NADH + H+ (R05050, EC 1.2.1.3). Catalysed by aldehyde dehydrogenase (NAD+): D8W71_05890, D8W71_20875, D8W71_21030, D8W71_21210, D8W71_26510.
  sn-Glycerol 3-phosphate <=> 1-Acyl-sn-glycerol 3-phosphate. sn-Glycerol 3-phosphate + Acyl-CoA <=> 1-Acyl-sn-glycerol 3-phosphate + CoA (R00851, EC 2.3.1.15). Catalysed by glycerol-3-phosphate O-acyltransferase: D8W71_05120.
  1-Acyl-sn-glycerol 3-phosphate <=> Phosphatidate. Phosphatidate + CoA <=> 1-Acyl-sn-glycerol 3-phosphate + Acyl-CoA (R02241, EC 2.3.1.51). Catalysed by 1-acyl-sn-glycerol-3-phosphate acyltransferase: D8W71_15410, D8W71_18855.
  1,2-Diacyl-sn-glycerol <=> Triacylglycerol. Triacylglycerol + CoA <=> 1,2-Diacyl-sn-glycerol + Acyl-CoA (R02251, EC 2.3.1.20). Catalysed by wax synthase / diacylglycerol O-acyltransferase: D8W71_10940, D8W71_14000; diacylglycerol O-acyltransferase / trehalose O-mycolyltransferase / mycolyltransferase Ag85: D8W71_02565, D8W71_02570, D8W71_18355.
  3-Hydroxy-6,7,8-trimethoxy-2-naphthoate <=> 3-Hydroxy-7,8-dimethoxy-6-isopropoxy-2-naphthoate (R11389). Catalysed by radical SAM C-methyltransferase: D8W71_02250.
  2,5-Dioxopentanoate <=> 2-Oxoglutarate. 2,5-Dioxopentanoate + NADP+ + H2O <=> 2-Oxoglutarate + NADPH + H+ (R00264, EC 1.2.1.26, 1.2.1.3). Catalysed by aldehyde dehydrogenase (NAD+): D8W71_05890, D8W71_20875, D8W71_21030, D8W71_21210, D8W71_26510; 2,5-dioxopentanoate dehydrogenase: D8W71_05610, D8W71_05670.
  (S)-1-Pyrroline-5-carboxylate <=> L-Proline. L-Proline + NAD+ <=> (S)-1-Pyrroline-5-carboxylate + NADH + H+ (R01248, EC 1.5.1.2). Catalysed by pyrroline-5-carboxylate reductase: D8W71_25260.
  Ectoine <=> N(alpha)-Acetyl-L-2,4-diaminobutyrate. Ectoine + H2O <=> N(alpha)-Acetyl-L-2,4-diaminobutyrate (R09800, EC 3.5.4.44). Catalysed by ectoine hydrolase: D8W71_19860.
  delta-Carotene <=> alpha-Carotene (R06962, EC 5.5.1.19). Catalysed by lycopene beta-cyclase: D8W71_16720.
  4-Isopropylbenzaldehyde <=> p-Cumate. 4-Isopropylbenzaldehyde + NAD+ + H2O <=> p-Cumate + NADH + H+ (R05235, EC 1.2.1.29). Catalysed by p-cumic aldehyde dehydrogenase: D8W71_26670.
  L-Arogenate <=> L-Phenylalanine. L-Arogenate <=> L-Phenylalanine + H2O + CO2 (R00691, EC 4.2.1.51). Catalysed by prephenate dehydratase: pheA.
  O-Acetyl-L-serine + Hydrogen sulfide <=> L-Cysteine. O-Acetyl-L-serine + Hydrogen sulfide <=> L-Cysteine + Acetate (R00897, EC 2.5.1.47). Catalysed by cysteine synthase: D8W71_25070.
  D-Arginine <=> 5-Guanidino-2-oxopentanoate. D-Arginine + Acceptor + H2O <=> 5-Guanidino-2-oxopentanoate + Ammonia + Reduced acceptor (R11018, EC 1.4.99.6). Catalysed by D-arginine dehydrogenase: D8W71_12420.
  UDP-alpha-D-galactose <=> UDP-alpha-D-galactofuranose (R00505, EC 5.4.99.9). Catalysed by UDP-galactopyranose mutase: glf (D8W71_02595).
  Hexadecanoic acid <=> Palmitoyl-CoA. ATP + Hexadecanoic acid + CoA <=> AMP + Palmitoyl-CoA + Diphosphate (R01280, EC 6.2.1.3). Catalysed by long-chain-fatty-acid---CoA ligase: D8W71_18885, D8W71_21060, D8W71_23565, D8W71_26805.
  Ubiquinone + NADH + H+ => Ubiquinol + NAD+. Ubiquinone + NADH + H+ + 4 H+ <=> Ubiquinol + NAD+ + 4 H+ (R11945, EC 7.1.1.2). Catalysed by NADH-quinone oxidoreductase subunit A: D8W71_15495; NADH-quinone oxidoreductase subunit B: D8W71_15490; NADH-quinone oxidoreductase subunit C: D8W71_15485; NADH-quinone oxidoreductase subunit D: D8W71_15480; NADH-quinone oxidoreductase subunit E: nuoE (D8W71_15475); NADH-quinone oxidoreductase subunit F: nuoF (D8W71_15470); NADH-quinone oxidoreductase subunit G: D8W71_15465; NADH-quinone oxidoreductase subunit H: nuoH (D8W71_15460); NADH-quinone oxidoreductase subunit I: nuoI (D8W71_15455); NADH-quinone oxidoreductase subunit J: D8W71_15450; NADH-quinone oxidoreductase subunit K: nuoK (D8W71_15445); NADH-quinone oxidoreductase subunit L: D8W71_15440; NADH-quinone oxidoreductase subunit M: D8W71_15435; NADH-quinone oxidoreductase subunit N: nuoN (D8W71_15430).
  D-Ribose 5-phosphate <=> 5-Phospho-alpha-D-ribose 1-diphosphate. ATP + D-Ribose 5-phosphate <=> AMP + 5-Phospho-alpha-D-ribose 1-diphosphate (R01049, EC 2.7.6.1). Catalysed by ribose-phosphate pyrophosphokinase: D8W71_11095.
  D-Ribose 5-phosphate + D-Glyceraldehyde 3-phosphate + L-Glutamine <=> Pyridoxal phosphate. D-Ribose 5-phosphate + D-Glyceraldehyde 3-phosphate + L-Glutamine <=> Pyridoxal phosphate + L-Glutamate + 3 H2O + Orthophosphate (R10089, EC 4.3.3.6). Catalysed by pyridoxal 5'-phosphate synthase pdxS subunit: pdxS (D8W71_16250); pyridoxal 5'-phosphate synthase pdxT subunit: pdxT (D8W71_16265).
  2-Oxoadipate <=> Glutaryl-CoA. 2-Oxoadipate + CoA + NAD+ <=> Glutaryl-CoA + CO2 + NADH + H+ (R01933, EC 1.2.1.-). Catalysed by dihydrolipoyl dehydrogenase: lpdA.
  Malonyl-[acyl-carrier protein] + Hexadecanoyl-[acp] <=> 3-Oxostearoyl-[acp]. Hexadecanoyl-[acp] + Malonyl-[acyl-carrier protein] <=> 3-Oxostearoyl-[acp] + Acyl-carrier protein + CO2 (R07762, EC 2.3.1.-). Catalysed by fatty acid synthase, bacteria type: D8W71_21340.
  3-Oxostearoyl-[acp] <=> (3R)-3-Hydroxyoctadecanoyl-[acyl-carrier protein]. 3-Oxostearoyl-[acp] + NADPH + H+ <=> (3R)-3-Hydroxyoctadecanoyl-[acyl-carrier protein] + NADP+ (R07763, EC 1.1.1.100, 2.3.1.-). Catalysed by 3-oxoacyl-[acyl-carrier protein] reductase: D8W71_02135, D8W71_04780, D8W71_05510, D8W71_05970, D8W71_07650, D8W71_08000, D8W71_11345, D8W71_11685, D8W71_21550; fatty acid synthase, bacteria type: D8W71_21340.
  (3R)-3-Hydroxyoctadecanoyl-[acyl-carrier protein] <=> (2E)-Octadecenoyl-[acp]. (3R)-3-Hydroxyoctadecanoyl-[acyl-carrier protein] <=> (2E)-Octadecenoyl-[acp] + H2O (R07764, EC 2.3.1.-). Catalysed by fatty acid synthase, bacteria type: D8W71_21340.
  (2E)-Octadecenoyl-[acp] <=> Octadecanoyl-[acyl-carrier protein]. (2E)-Octadecenoyl-[acp] + NADH + H+ <=> Octadecanoyl-[acyl-carrier protein] + NAD+ (R07765, EC 2.3.1.-). Catalysed by fatty acid synthase, bacteria type: D8W71_21340.
  Retinol <=> Retinal. Retinol + NAD+ <=> Retinal + NADH + H+ (R02124, EC 1.1.1.1). Catalysed by S-(hydroxymethyl)glutathione dehydrogenase / alcohol dehydrogenase: D8W71_19355; alcohol dehydrogenase, propanol-preferring: D8W71_20415.
  CoA <=> Acyl-carrier protein. CoA + Apo-[acyl-carrier protein] <=> Adenosine 3',5'-bisphosphate + Acyl-carrier protein (R01625, EC 2.7.8.7). Catalysed by holo-[acyl-carrier protein] synthase: D8W71_21335; enterobactin synthetase component D / holo-[acyl-carrier protein] synthase: D8W71_15360.
  Pantetheine 4'-phosphate <=> Dephospho-CoA. Dephospho-CoA + H2O <=> Pantetheine 4'-phosphate + AMP (R03036, EC 3.6.1.9). Catalysed by nucleoside triphosphate diphosphatase: D8W71_11125.
  Hexadecanoyl-[acp] <=> Hexadecenoyl-[acyl-carrier protein]. Hexadecanoyl-[acp] + 2 Reduced ferredoxin + Oxygen + 2 H+ <=> Hexadecenoyl-[acyl-carrier protein] + 2 Oxidized ferredoxin + 2 H2O (R08161, EC 1.14.19.2). Catalysed by acyl-[acyl-carrier protein] desaturase: D8W71_03535, D8W71_05405, D8W71_09545, D8W71_10350, D8W71_24330.
  Hexadecanoyl-[acp] <=> Palmitoyl-CoA. Hexadecanoyl-[acp] + CoA <=> Palmitoyl-CoA + Acyl-carrier protein (R10700, EC 2.3.1.-). Catalysed by fatty acid synthase, bacteria type: D8W71_21340.
  Acetoacetyl-CoA <=> Acetoacetate. Succinyl-CoA + Acetoacetate <=> Succinate + Acetoacetyl-CoA (R00410, EC 2.8.3.5). Catalysed by 3-oxoacid CoA-transferase subunit A: D8W71_01310, D8W71_20010; 3-oxoacid CoA-transferase subunit B: D8W71_01305, D8W71_20005.
  Acetoacetyl-CoA <=> Acetoacetate. ATP + Acetoacetate + CoA <=> AMP + Diphosphate + Acetoacetyl-CoA (R01357, EC 6.2.1.16). Catalysed by acetoacetyl-CoA synthetase: D8W71_12700.
  Acetoacetyl-CoA <=> (S)-3-Hydroxybutanoyl-CoA. (S)-3-Hydroxybutanoyl-CoA + NADP+ <=> Acetoacetyl-CoA + NADPH + H+ (R01976, EC 1.1.1.157). Catalysed by 3-hydroxybutyryl-CoA dehydrogenase: D8W71_05520, D8W71_25505.
  (S)-3-Hydroxybutanoyl-CoA <=> (R)-3-Hydroxybutanoyl-CoA (R03276, EC 5.1.2.3). Catalysed by 3-hydroxyacyl-CoA dehydrogenase / enoyl-CoA hydratase / 3-hydroxybutyryl-CoA epimerase: D8W71_01025.
  3-Oxopropanoate <=> beta-Alanine. beta-Alanine + 2-Oxoglutarate <=> 3-Oxopropanoate + L-Glutamate (R00908, EC 2.6.1.19, 2.6.1.55). Catalysed by 4-aminobutyrate aminotransferase: D8W71_19880; 4-aminobutyrate aminotransferase / (S)-3-amino-2-methylpropionate transaminase / 5-aminovalerate transaminase: gabT; taurine---2-oxoglutarate transaminase: D8W71_23250.
  Propanoyl-CoA <=> Propanoyl phosphate. Propanoyl-CoA + Orthophosphate <=> Propanoyl phosphate + CoA (R00921, EC 2.3.1.8). Catalysed by phosphate acetyltransferase: D8W71_26085.
  Propanoyl-CoA <=> 2-Methylacetoacetyl-CoA. Propanoyl-CoA + Acetyl-CoA <=> CoA + 2-Methylacetoacetyl-CoA (R00927, EC 2.3.1.16). Catalysed by acetyl-CoA acyltransferase: D8W71_08005, D8W71_26710, D8W71_26840, D8W71_04685, D8W71_16105.
  Propanoyl-CoA <=> Enzyme N6-(S-propyldihydrolipoyl)lysine. Propanoyl-CoA + Enzyme N6-(dihydrolipoyl)lysine <=> CoA + Enzyme N6-(S-propyldihydrolipoyl)lysine (R10998, EC 2.3.1.168). Catalysed by 2-oxoisovalerate dehydrogenase E2 component (dihydrolipoyl transacylase): D8W71_01370.
  2,5-Dichloro-4-oxohex-2-enedioate <=> 2,5-Dichloro-carboxymethylenebut-2-en-4-olide. 2,5-Dichloro-carboxymethylenebut-2-en-4-olide + H2O <=> 2,5-Dichloro-4-oxohex-2-enedioate (R06835, EC 3.1.1.45). Catalysed by carboxymethylenebutenolidase: D8W71_02310, D8W71_06410, D8W71_08995.
  Fumarate <=> L-Aspartate. L-Aspartate <=> Fumarate + Ammonia (R00490, EC 4.3.1.1). Catalysed by aspartate ammonia-lyase: aspA (D8W71_25745).
  L-Glutamate <=> L-Glutamine. L-Glutamine + H2O <=> L-Glutamate + Ammonia (R00256, EC 3.5.1.2, 6.3.5.5). Catalysed by glutaminase: D8W71_03825, glsA (D8W71_12005), glsA (D8W71_16065); carbamoyl-phosphate synthase large subunit: D8W71_16490; carbamoyl-phosphate synthase small subunit: D8W71_16485; phosphoribosylformylglycinamidine synthase subunit PurQ / glutaminase: purQ.
  L-Glutamate <=> D-Glutamate (R00260, EC 5.1.1.3). Catalysed by glutamate racemase: D8W71_12515.
  2-Oxoglutarate <=> L-Glutamate. 2 L-Glutamate + NADP+ <=> L-Glutamine + 2-Oxoglutarate + NADPH + H+ (R00114, EC 1.4.1.13). Catalysed by glutamate synthase (NADPH) large chain: D8W71_03410, D8W71_18375, D8W71_21575; glutamate synthase (NADPH) small chain: D8W71_03405, D8W71_18370.
  L-Glutamate <=> (S)-1-Pyrroline-5-carboxylate. (S)-1-Pyrroline-5-carboxylate + NAD+ + 2 H2O <=> L-Glutamate + NADH + H+ (R00707, EC 1.2.1.88). Catalysed by 1-pyrroline-5-carboxylate dehydrogenase: pruA, D8W71_11665.
  2-Oxoglutarate <=> L-Glutamate. L-Glutamate + NAD+ + H2O <=> 2-Oxoglutarate + Ammonia + NADH + H+ (R00243, EC 1.4.1.2). Catalysed by glutamate dehydrogenase: D8W71_20140.
  Glyoxylate <=> 2-Hydroxy-3-oxopropanoate. 2 Glyoxylate <=> 2-Hydroxy-3-oxopropanoate + CO2 (R00013, EC 4.1.1.47). Catalysed by tartronate-semialdehyde synthase: gcl (D8W71_20320).
  L-erythro-4-Hydroxyglutamate <=> L-1-Pyrroline-3-hydroxy-5-carboxylate. L-1-Pyrroline-3-hydroxy-5-carboxylate + NAD+ + 2 H2O <=> L-erythro-4-Hydroxyglutamate + NADH + H+ (R04444, EC 1.2.1.88). Catalysed by 1-pyrroline-5-carboxylate dehydrogenase: pruA, D8W71_11665.
  L-erythro-4-Hydroxyglutamate <=> L-1-Pyrroline-3-hydroxy-5-carboxylate. L-1-Pyrroline-3-hydroxy-5-carboxylate + NADP+ + 2 H2O <=> L-erythro-4-Hydroxyglutamate + NADPH + H+ (R04445, EC 1.2.1.88). Catalysed by 1-pyrroline-5-carboxylate dehydrogenase: pruA, D8W71_11665.
  L-erythro-4-Hydroxyglutamate <=> L-4-Hydroxyglutamate semialdehyde. L-erythro-4-Hydroxyglutamate + NADH + H+ <=> L-4-Hydroxyglutamate semialdehyde + NAD+ + H2O (R05051, EC 1.2.1.88). Catalysed by 1-pyrroline-5-carboxylate dehydrogenase: pruA, D8W71_11665.
  Glyoxylate <=> Glycolate. Glycolate + Acceptor <=> Glyoxylate + Reduced acceptor (R00476, EC 1.1.99.14). Catalysed by glycolate dehydrogenase FAD-linked subunit: D8W71_01360, D8W71_02990, D8W71_23235.
  Pyridoxine <=> Pyridoxine phosphate. ATP + Pyridoxine <=> ADP + Pyridoxine phosphate (R01909, EC 2.7.1.35). Catalysed by pyridoxine kinase: thiD (D8W71_12130).
  Hydroxypyruvate <=> 2-Hydroxy-3-oxopropanoate (R01394, EC 5.3.1.22). Catalysed by hydroxypyruvate isomerase: D8W71_00520, D8W71_20310.
  Glycine <=> L-Threonine. L-Threonine <=> Glycine + Acetaldehyde (R00751, EC 4.1.2.48). Catalysed by threonine aldolase: D8W71_09080.
  L-Threonine <=> L-2-Amino-3-oxobutanoic acid. L-Threonine + NAD+ <=> L-2-Amino-3-oxobutanoic acid + NADH + H+ (R01465, EC 1.1.1.103). Catalysed by threonine 3-dehydrogenase: D8W71_03015.
  alpha-Aminopropiononitrile <=> Alanine. alpha-Aminopropiononitrile + 2 H2O <=> Alanine + Ammonia (R03542, EC 3.5.5.1). Catalysed by nitrilase: D8W71_05100.
  gamma-Amino-gamma-cyanobutanoate <=> Glutamate. gamma-Amino-gamma-cyanobutanoate + 2 H2O <=> Glutamate + Ammonia (R01887, EC 3.5.5.1). Catalysed by nitrilase: D8W71_05100.
  Pyruvate <=> (S)-Lactate. (S)-Lactate + 2 Ferricytochrome c <=> Pyruvate + 2 Ferrocytochrome c + 2 H+ (R00196, EC 1.1.2.3). Catalysed by L-lactate dehydrogenase (cytochrome): D8W71_08625.
  Acetate <=> Acetyl adenylate. ATP + Acetate <=> Diphosphate + Acetyl adenylate (R00316, EC 6.2.1.1). Catalysed by acetyl-CoA synthetase: acs, D8W71_05725.
  Acetyl adenylate <=> Acetyl-CoA. Acetyl adenylate + CoA <=> AMP + Acetyl-CoA (R00236, EC 6.2.1.1). Catalysed by acetyl-CoA synthetase: acs, D8W71_05725.
  Acetaldehyde <=> Acetate. Acetaldehyde + NAD+ + H2O <=> Acetate + NADH + H+ (R00710, EC 1.2.1.3). Catalysed by aldehyde dehydrogenase (NAD+): D8W71_05890, D8W71_20875, D8W71_21030, D8W71_21210, D8W71_26510.
  Acetaldehyde <=> Acetate. Acetaldehyde + NADP+ + H2O <=> Acetate + NADPH + H+ (R00711, EC 1.2.1.5, 1.2.1.-). Catalysed by aldehyde dehydrogenase (NAD(P)+): D8W71_06090; aldehyde dehydrogenase: D8W71_12665.
  Phosphonoacetate <=> Acetate. Phosphonoacetate + H2O <=> Acetate + Orthophosphate (R00318, EC 3.11.1.2). Catalysed by phosphonoacetate hydrolase: phnA (D8W71_11615).
  Acetyl phosphate <=> Acetate. Acetyl phosphate + H2O <=> Acetate + Orthophosphate (R00317, EC 3.6.1.7). Catalysed by acylphosphatase: D8W71_14910.
  Pyruvate <=> Acetyl-CoA. Pyruvate + CoA + NAD+ <=> Acetyl-CoA + CO2 + NADH + H+ (R00209, EC 1.2.1.104). Catalysed by pyruvate dehydrogenase E1 component: D8W71_01665, aceE (D8W71_19310); dihydrolipoyl dehydrogenase: lpdA; pyruvate dehydrogenase E2 component (dihydrolipoyllysine-residue acetyltransferase): sucB (D8W71_19035), D8W71_20715.
  D-Alanine <=> D-Alanyl-D-alanine. ATP + 2 D-Alanine <=> ADP + Orthophosphate + D-Alanyl-D-alanine (R01150, EC 6.3.2.4). Catalysed by D-alanine-D-alanine ligase: D8W71_12185, D8W71_14815.
  Pyruvate <=> Mercaptopyruvate. Mercaptopyruvate + Thioredoxin <=> Hydrogen sulfide + Pyruvate + Thioredoxin disulfide (R03105, EC 2.8.1.2). Catalysed by thiosulfate/3-mercaptopyruvate sulfurtransferase: D8W71_06080, D8W71_09480, D8W71_13780.
